bin23.mdl (vicru93/Community-scale-metabolic-modelling-in-AD): genome-scale metabolic model of an organism or community that the file does not name
File bin23.mdl.xml in the GitHub repository vicru93/Community-scale-metabolic-modelling-in-AD.

The model has 459 reactions, 482 metabolites and 224 genes. Metabolites by compartment: cytosol 424, extracellular space 58.
The model file names no subsystems; reactions are grouped by the subsystem or pathway that their identifiers have in BiGG, VMH, KEGG or MetaCyc, so a group may be only a fragment of its pathway.

Subsystems (reactions, genes):
- Exchange and demand reactions: 59, 0
- Reactions with no subsystem: 54, 135
- Transport: 30, 1
- Purine metabolism: 29, 17
- Pyrimidine metabolism: 20, 10
- Glycerophospholipid metabolism: 15, 1
- Lipopolysaccharide biosynthesis: 14, 2
- Porphyrin and chlorophyll metabolism: 13, 0
- Transport, extracellular: 11, 0
- Terpenoid backbone biosynthesis: 11, 0
- Glycolysis / Gluconeogenesis: 10, 14
- Histidine metabolism: 10, 0
- Lysine biosynthesis: 9, 2
- Ubiquinone and other terpenoid-quinone biosynthesis: 9, 0
- Murein Biosynthesis: 6, 4
- Amino sugar and nucleotide sugar metabolism: 6, 4
- Valine, leucine and isoleucine biosynthesis: 6, 2
- Glycine, serine and threonine metabolism: 5, 2
- One carbon pool by folate: 5, 3
- Alanine, aspartate and glutamate metabolism: 5, 2
- Cysteine and methionine metabolism: 5, 2
- Inorganic Ion Transport and Metabolism: 5, 1
- Arginine and proline metabolism: 5, 2
- D-Arginine and D-ornithine metabolism: 5, 0
- Cofactor and Prosthetic Group Biosynthesis: 5, 0
- Nicotinate and nicotinamide metabolism: 5, 0
- Peptidoglycan biosynthesis: 4, 4
- Pyruvate metabolism: 4, 0
- superpathway of chorismate metabolism: 4, 0
- Pantothenate and CoA biosynthesis: 4, 0
- Fatty acid elongation: 4, 0
- Propanoate metabolism: 3, 2
- Sulfur metabolism: 3, 1
- Citrate cycle (TCA cycle): 3, 2
- cyanophycin metabolism: 3, 2
- Amino Acid Metabolism: 2, 2
- Murein Recycling: 2, 4
- Fructose and mannose metabolism: 2, 2
- Alternate Carbon Metabolism: 2, 2
- D-Glutamine and D-glutamate metabolism: 2, 4
- D-Alanine metabolism: 2, 2
- Pentose phosphate pathway: 2, 2
- Methane metabolism: 2, 2
- Transport, Inner Membrane: 2, 0
- Nitrogen metabolism: 2, 0
- Transport, Nuclear: 2, 0
- Transport, Outer Membrane Porin: 2, 0
- Oxidative Phosphorylation: 2, 0
- ATP-driven transport: 2, 0
- Purine and Pyrimidine Biosynthesis: 2, 0
- Riboflavin metabolism: 2, 0
- Phenylalanine, tyrosine and tryptophan biosynthesis: 2, 0
- Thiamine metabolism: 2, 0
- (aminomethyl)phosphonate degradation: 1, 2
- Pentose and glucuronate interconversions: 1, 2
- superoxide radicals degradation: 1, 2
- Taurine and hypotaurine metabolism: 1, 2
- Carbon fixation in photosynthetic organisms: 1, 2
- Starch and sucrose metabolism: 1, 2
- Nucleotide Metabolism: 1, 2
- molybdenum cofactor biosynthesis: 1, 2
- reductive acetyl coenzyme A pathway I (homoacetogenic bacteria): 1, 2
- thioredoxin pathway: 1, 2
- thiazole component of thiamine diphosphate biosynthesis I: 1, 5
- Lysine degradation: 1, 0
- Tryptophan metabolism: 1, 0
- Nucleotide Salvage Pathway: 1, 0
- aminopropanol phosphate biosynthesis II: 1, 0
- L-lysine degradation VII: 1, 0
- Phenylalanine metabolism: 1, 0
- NAD/NADH phosphorylation and dephosphorylation: 1, 0
- nitrate reduction I (denitrification): 1, 0
- Transport, Vacuolar: 1, 0
- superpathway of (Kdo)2-lipid A biosynthesis: 1, 0
- Cofactor Metabolism: 1, 0
- Membrane Lipid Metabolism: 1, 0
- iron reduction and absorption: 1, 0
- Transport, Mitochondrial: 1, 0
- Valine, leucine, and isoleucine metabolism: 1, 0
- L-lysine biosynthesis I: 1, 0
- Teichoic acid biosynthesis: 1, 0
- superpathway of glycosphingolipids biosynthesis: 1, 0
- superpathway of trimethylamine degradation: 1, 0
- Valine, leucine and isoleucine degradation: 1, 0
- Fatty Acid Metabolism: 1, 0
- Fatty acid biosynthesis: 1, 0
- Vitamin B6 metabolism: 1, 0

Biomass reaction GramNegativeBiomass: 0.0121667 DNA + 0.544167 Protein + 0.191167 mRNA + 0.00160004 CoA + 0.00160004 ACP + 0.00160004 NAD + 0.00160004 NADP + 0.00160004 K+ + 0.00160004 Mg + 0.00160004 fe3 + 0.00160004 Ca2+ + 0.00160004 Cl- + 0.00160004 Co2+ + 0.00160004 Cu2+ + 0.00160004 FAD + 0.00160004 Fe2+ + 0.00160004 Mn2+ + 0.00160004 Sulfate + 0.00160004 Zn2+ + 0.00160004 Pyridoxal phosphate + 0.00160004 Riboflavin + 0.00160004 S-Adenosyl-L-methionine + 0.00160004 10-Formyltetrahydrofolate + 0.00160004 Tetrahydrofolate + 0.00160004 5-Methyltetrahydrofolate + 0.00160004 GSH + 0.00160004 Heme + 0.00160004 Siroheme + 0.00160004 Spermidine + 0.00160004 Putrescine + 0.00160004 TPP + 0.00160004 Ubiquinone-8 + 0.00160004 2-Demethylmenaquinone 8 + 0.00160004 Menaquinone 8 + 0.00160004 Calomide + 0.0248035 Stearoylcardiolipin (B. subtilis) + 0.0248035 Phosphatidylglycerol dioctadecanoyl + 0.0248035 phosphatidylethanolamine dioctadecanoyl + 0.0320793 Lauroyl-KDO2-lipid IV(A) + 0.0320793 Bactoprenyl diphosphate + 0.0320793 Peptidoglycan polymer (n subunits) + 40 ATP + 40 H2O => 0.00160004 apo-ACP + 39.9984 Phosphate + 0.00160004 Dimethylbenzimidazole + 0.00160004 Cobinamide + 0.0320793 Peptidoglycan polymer (n-1 subunits) + 40 ADP + 40 H+ + Biomass